Fructose and mannose metabolism in Vibrio anguillarum (strain ATCC 68554 / 775)
Subsystem of Path2Models BMID000000141941, a genome-scale metabolic model of Vibrio anguillarum (strain ATCC 68554 / 775). It holds 16 reactions and 20 genes.
The model assigns no subsystems; reactions are grouped by the KEGG pathway of their KEGG reaction, so a group may be only a fragment of its pathway. Arrows are two-way because the pipeline did not curate directions.

reaction | equation | compartment | EC | gene rule | PMID
MNXR2184_i: D-fructose-1,6-bisphosphate D-glyceraldehyde-3-phosphate-lyase (glycerone-phosphate-forming) | D-fructofuranose 1,6-bisphosphate(4-) <=> D-glyceraldehyde 3-phosphate + glycerone phosphate | intracellular | 4.1.2.13 | VAA_00184 | -
MNXR5115_i: D-glyceraldehyde-3-phosphate aldose-ketose-isomerase | glycerone phosphate <=> D-glyceraldehyde 3-phosphate | intracellular | 5.3.1.1 | VAA_02595 | -
MNXR2185_i: D-Fructose 1-phosphate D-glyceraldehyde-3-phosphate-lyase | D-glyceraldehyde + glycerone phosphate <=> D-fructofuranose 1-phosphate(2-) | intracellular | 4.1.2.13 | VAA_00184 | -
MNXR59461_i: Protein-N(pai)-phosphohistidine:sugar N(pai)-phosphotransferase | 2 H(+) + Protein histidine + D-fructofuranose 1-phosphate(2-) <=> beta-D-fructofuranose + Protein N(pi)-phospho-L-histidine | intracellular | 2.7.1.69 | VAA_01005 or VAA_01007 or VAA_02034 or VAA_02037 | -
MNXR35750_i: Protein-N(pai)-phosphohistidine:sugar N(pai)-phosphotransferase | 2 H(+) + Protein histidine + D-sorbitol-6-phosphate <=> D-mannitol + Protein N(pi)-phospho-L-histidine | intracellular | 2.7.1.69 | VAA_02789 | -
MNXR16296_i: Protein-N(pai)-phosphohistidine:sugar N(pai)-phosphotransferase | 2 H(+) + D-glucitol 6-phosphate + Protein histidine <=> D-glucitol + Protein N(pi)-phospho-L-histidine | intracellular | 2.7.1.69 | VAA_01028 or VAA_01029 or VAA_01030 | -
MNXR35952_i: ATP:D-fructose 6-phosphotransferase | H(+) + ADP + beta-D-fructofuranose 6-phosphate(2-) <=> beta-D-fructofuranose + ATP | intracellular | 2.7.1.1, 2.7.1.4 | VAA_01376 or VAA_01393 | -
MNXR20480_i: ATP:D-fructose 1-phosphotransferase | H(+) + ADP + D-fructofuranose 1-phosphate(2-) <=> beta-D-fructofuranose + ATP | intracellular | 2.7.1.3 | VAA_01005 or VAA_01007 or VAA_02034 or VAA_02037 | -
MNXR2301_i: ATP:D-fructose-1-phosphate 6-phosphotransferase | H(+) + D-fructofuranose 1,6-bisphosphate(4-) + ADP <=> ATP + D-fructofuranose 1-phosphate(2-) | intracellular | 2.7.1.56 | VAA_01006 | -
MNXR39694_i: ATP:D-fructose-6-phosphate 1-phosphotransferase | H(+) + D-fructofuranose 1,6-bisphosphate(4-) + ADP <=> ATP + beta-D-fructofuranose 6-phosphate(2-) | intracellular | 2.7.1.11 | VAA_02577 or VAA_02578 or VAA_02726 | -
MNXR39683_i: D-Fructose-1,6-bisphosphate 1-phosphohydrolase | H2O + D-fructofuranose 1,6-bisphosphate(4-) <=> beta-D-fructofuranose 6-phosphate(2-) + phosphate | intracellular | 3.1.3.11 | VAA_02578 or VAA_02726 or VAA_02577 | -
MNXR35749_i: D-Mannitol-1-phosphate:NAD+ 5-oxidoreductase | H(+) + NADH(2-) + beta-D-fructofuranose 6-phosphate(2-) <=> NAD(+) + D-sorbitol-6-phosphate | intracellular | 1.1.1.140, 1.1.1.17 | VAA_02790 | -
MNXR36195_i: D-sorbitol-6-phosphate:NAD 2-oxidoreductase | H(+) + NADH(2-) + beta-D-fructofuranose 6-phosphate(2-) <=> D-glucitol 6-phosphate + NAD(+) | intracellular | 1.1.1.140 | VAA_01031 | -
MNXR35641_i: D-mannose-6-phosphate aldose-ketose-isomerase | beta-D-fructofuranose 6-phosphate(2-) <=> D-mannopyranose 6-phosphate(2-) | intracellular | 5.3.1.8 | VAA_02033 | -
MNXR4351_i: D-mannose 6-phosphate 1,6-phosphomutase | alpha-D-mannose 1-phosphate(2-) <=> D-mannopyranose 6-phosphate(2-) | intracellular | 5.4.2.8 | VAA_01277 | -
MNXR39690_i: diphosphate:D-fructose-6-phosphate 1-phosphotransferase | H(+) + D-fructofuranose 1,6-bisphosphate(4-) + phosphate <=> diphosphate(3-) + beta-D-fructofuranose 6-phosphate(2-) | intracellular | 2.7.1.90 | VAA_02577 or VAA_02578 or VAA_02726 | -